Pyrimidine metabolism in Acidovorax sp. CF316
Subsystem of 1144317.0 (lanl/friendlyNets), a genome-scale metabolic model of Acidovorax sp. CF316. It holds 39 reactions and 36 genes.
The model file names no subsystems; reactions are grouped by the subsystem or pathway that their identifiers have in BiGG, VMH, KEGG or MetaCyc, so a group may be only a fragment of its pathway.

1. ATP:CMP phosphotransferase (rxn00364_c0), EC 2.7.4.14, 2.7.4.25
   CMP + ATP + H+ ⇌ CDP + ADP  (cytosol)
   Genes: EJE53441.1

2. 2'-Deoxycytidine diphosphate:oxidized-thioredoxin 2'-oxidoreductase (rxn06076_c0), EC 1.17.4.1
   CDP + trdrd → H2O + dCDP + trdox  (cytosol)
   Genes: EJE49685.1 or EJE49684.1

3. ATP:dCDP phosphotransferase (rxn01673_c0), EC 2.7.4.6
   dCDP + ATP ⇌ dCTP + ADP  (cytosol)
   Genes: EJE54647.1

4. dCTP aminohydrolase (rxn01672_c0), EC 3.5.4.13
   H2O + H+ + dCTP → NH3 + dUTP  (cytosol)
   Genes: EJE54957.1

5. ATP:dUDP phosphotransferase (rxn01678_c0), EC 2.7.4.6
   dUDP + ATP ⇌ dUTP + ADP  (cytosol)
   Genes: EJE54647.1

6. dUTP nucleotidohydrolase (rxn01519_c0), EC 3.6.1.19, 3.6.1.23
   H2O + dUTP → PPi + 2 H+ + dUMP  (cytosol)
   Genes: EJE49746.1

7. ATP:dUMP phosphotransferase (rxn01517_c0), EC 2.7.4.4, 2.7.4.9
   dUMP + ATP + H+ ⇌ ADP + dUDP  (cytosol)
   Genes: EJE48428.1

8. 2'-Deoxyuridine 5'-monophosphate phosphohydrolase (rxn01521_c0), EC 3.1.3.5
   H2O + dUMP → Deoxyuridine + Phosphate  (cytosol)
   Genes: EJE49271.1 or EJE50031.1 or EJE54508.1 or EJE49509.1 or EJE49271.1 or EJE55049.1

9. 5,10-Methylenetetrahydrofolate:dUMP C-methyltransferase (rxn01520_c0), EC 2.1.1.45
   5-10-Methylenetetrahydrofolate + dUMP → dTMP + Dihydrofolate  (cytosol)
   Genes: EJE51371.1

10. Thymidylate 5'-phosphohydrolase (rxn01145_c0), EC 3.1.3.35, 3.1.3.5
   dTMP + H2O → Phosphate + Thymidine  (cytosol)
   Genes: EJE55049.1 or EJE50031.1 or EJE54508.1 or EJE49509.1 or EJE49271.1

11. thymidine:phosphate deoxy-alpha-D-ribosyltransferase (rxn01146_c0), EC 2.4.2.2, 2.4.2.4
   Thymidine + Phosphate ⇌ Thymine + deoxyribose-1-phosphate  (cytosol)
   Genes: EJE49222.1 or EJE51330.1

12. ATP:dTMP phosphotransferase (rxn01513_c0), EC 2.7.4.12, 2.7.4.13, 2.7.4.9
   ATP + H+ + dTMP ⇌ ADP + dTDP  (cytosol)
   Genes: EJE48428.1

13. ATP:dTDP phosphotransferase (rxn01512_c0), EC 2.7.4.6
   ATP + dTDP ⇌ ADP + TTP  (cytosol)
   Genes: EJE54647.1

14. ATP:dCMP phosphotransferase (rxn01219_c0), EC 2.7.4.14, 2.7.4.25
   dCMP + ATP + H+ ⇌ ADP + dCDP  (cytosol)
   Genes: EJE53441.1

15. NADPH:oxidized-thioredoxin oxidoreductase (rxn05289_c0), EC 1.6.4.5, 1.8.1.9
   NADPH + H+ + trdox ⇌ NADP + trdrd  (cytosol)
   Genes: EJE54742.1 or EJE49453.1 or EJE51053.1

16. 2'-Deoxyuridine 5'-diphosphate:oxidized-thioredoxin 2'-oxidoreductase (rxn06075_c0), EC 1.17.4.1
   UDP + trdrd → H2O + dUDP + trdox  (cytosol)
   Genes: EJE49685.1 or EJE49684.1

17. ATP:CDP phosphotransferase (rxn00409_c0), EC 2.7.4.6
   ATP + CDP ⇌ ADP + CTP  (cytosol)
   Genes: EJE54647.1

18. CTP aminohydrolase (rxn00407_c0), EC 3.5.4.13
   H2O + CTP + H+ → NH3 + UTP  (cytosol)
   Genes: EJE54957.1

19. UTP:L-glutamine amido-ligase (ADP-forming) (rxn00412_c0), EC 6.3.4.2
   H2O + ATP + L-Glutamine + UTP → ADP + Phosphate + L-Glutamate + CTP + 2 H+  (cytosol)
   Genes: EJE49749.1

20. UTP:ammonia ligase(ADP-forming) (rxn00410_c0), EC 6.3.4.2
   ATP + NH3 + UTP → ADP + Phosphate + CTP + 2 H+  (cytosol)
   Genes: EJE49749.1

21. ATP:UDP phosphotransferase (rxn00117_c0), EC 2.7.4.6
   ATP + UDP ⇌ ADP + UTP  (cytosol)
   Genes: EJE54647.1

22. ATP:2'-deoxy-5-hydroxymethylcytidine-5'-diphosphate phosphotransferase (rxn00107_c0), EC 2.7.4.6
   2'-Deoxy-5-hydroxymethylcytidine-5'-diphosphate + ATP → 2'-Deoxy-5-hydroxymethylcytidine-5'-triphosphate + ADP  (cytosol)
   Genes: EJE54647.1

23. 2'-Deoxycytidine 5'-monophosphate phosphohydrolase (rxn01218_c0), EC 3.1.3.-, 3.1.3.5
   H2O + dCMP → Deoxycytidine + Phosphate  (cytosol)
   Genes: EJE55049.1 or EJE50031.1 or EJE54508.1 or EJE49509.1 or EJE49271.1

24. Cytosine aminohydrolase (rxn00717_c0), EC 3.5.4.1
   Cytosine + H2O + H+ → Uracil + NH3  (cytosol)
   Genes: EJE49955.1 or EJE50235.1

25. 5,6-Dihydrouracil:NAD+ oxidoreductase (rxn00719_c0), EC 1.3.1.1
   Hydrouracil + NAD ⇌ NADH + H+ + Uracil  (cytosol)
   Genes: EJE51433.1 or EJE51432.1

26. UMP:diphosphate phospho-alpha-D-ribosyltransferase (rxn00711_c0), EC 2.4.2.9
   Uracil + PRPP → PPi + H+ + UMP  (cytosol)
   Genes: EJE53220.1 and EJE49947.1

27. Uridine 5'-monophosphate phosphohydrolase (rxn00708_c0), EC 3.1.3.5
   H2O + UMP → Uridine + Phosphate  (cytosol)
   Genes: EJE55049.1 or EJE50031.1 or EJE54508.1 or EJE49509.1 or EJE49271.1

28. ATP:UMP phosphotransferase (rxn00119_c0), EC 2.7.4.14, 2.7.4.22, 2.7.4.4
   ATP + H+ + UMP ⇌ ADP + UDP  (cytosol)
   Genes: EJE53503.1

29. Orotidine-5'-phosphate:diphosphate phospho-alpha-D-ribosyl-transferase (rxn01362_c0), EC 2.4.2.10
   PRPP + Orotate → PPi + H+ + Orotidylic acid  (cytosol)
   Genes: EJE50249.1

30. orotidine-5'-phosphate carboxy-lyase (UMP-forming) (rxn00710_c0), EC 4.1.1.23
   Orotidylic acid + H+ → UMP + CO2  (cytosol)
   Genes: EJE49304.1

31. (S)-Dihydroorotate amidohydrolase (rxn01465_c0), EC 3.5.2.3
   H2O + S-Dihydroorotate ⇌ N-Carbamoyl-L-aspartate + H+  (cytosol)
   Genes: EJE50832.1 or EJE53218.1

32. Cytidine-5'-monophosphate phosphohydrolase (rxn00363_c0), EC 3.1.3.5, 3.1.3.91
   H2O + CMP → Cytidine + Phosphate  (cytosol)
   Genes: EJE49271.1 or EJE50031.1 or EJE54508.1 or EJE49509.1 or EJE55049.1

33. 5-Methylcytosine aminohydrolase (rxn01025_c0), EC 3.5.4.1
   5-Methylcytosine + H2O + H+ → NH3 + Thymine  (cytosol)
   Genes: EJE49955.1 or EJE50235.1

34. hydrogen-carbonate:L-glutamine amido-ligase (ADP-forming, carbamate-phosphorylating) (rxn00414_c0), EC 6.3.5.5
   H2O + 2 ATP + L-Glutamine + H2CO3 → 2 ADP + Phosphate + L-Glutamate + 2 H+ + Carbamoylphosphate  (cytosol)
   Genes: EJE53520.1 and EJE53518.1

35. Carbamoyl-phosphate:L-aspartate carbamoyltransferase (rxn01018_c0), EC 2.1.3.2
   L-Aspartate + Carbamoylphosphate → Phosphate + H+ + N-Carbamoyl-L-aspartate  (cytosol)
   Genes: EJE52942.1 or EJE53219.1

36. 5,6-Dihydrouracil amidohydrolase (rxn01626_c0), EC 3.5.2.2
   H2O + Hydrouracil → H+ + 3-Ureidopropanoate  (cytosol)
   Genes: EJE51430.1

37. N-Carbamoyl-beta-alanine amidohydrolase (rxn00654_c0), EC 3.5.1.6
   3-Ureidopropanoate + H2O + 2 H+ → NH3 + beta-Alanine + CO2  (cytosol)
   Genes: EJE51429.1

38. 5,6-Dihydrothymine amidohydrolase (rxn02190_c0), EC 3.5.2.2
   Dihydrothymine + H2O → H+ + 3-Ureidoisobutyrate  (cytosol)
   Genes: EJE51430.1

39. 3-Ureidoisobutyrate amidohydrolase (rxn03188_c0), EC 3.5.1.6
   3-Ureidoisobutyrate + H2O + 2 H+ → 3-Aminoisobutanoate + CO2 + NH3  (cytosol)
   Genes: EJE51429.1

Genes: EJE53441.1, EJE54647.1, EJE51429.1, EJE55049.1, EJE50031.1, EJE54508.1, EJE49509.1, EJE49271.1, EJE49304.1, EJE49955.1, EJE50235.1, EJE50249.1, EJE50832.1, EJE53218.1, EJE49222.1, EJE51330.1, EJE51433.1, EJE51432.1, EJE53220.1, EJE49947.1, EJE49749.1, EJE52942.1, EJE53219.1, EJE54957.1, EJE53520.1, EJE53518.1, EJE48428.1, EJE51430.1, EJE49685.1, EJE49684.1, EJE53503.1, EJE49746.1, EJE54742.1, EJE49453.1, EJE51053.1, EJE51371.1